# Biosynthesis of secondary metabolites - Citrobacter koseri (part 3 of 3)
KEGG pathway cko01110
Organism: Citrobacter koseri (Prokaryotes > Bacteria > Enterobacteria > Citrobacter)
Derived from the reference map by orthology, which does not show that the pathway is active here.

Further reactions
  N-Acetyl-L-glutamate 5-semialdehyde <=> N-Acetyl-L-glutamate 5-phosphate. N-Acetyl-L-glutamate 5-semialdehyde + Orthophosphate + NADP+ <=> N-Acetyl-L-glutamate 5-phosphate + NADPH + H+ (R03443, EC 1.2.1.38). Catalysed by N-acetyl-gamma-glutamyl-phosphate reductase: CKO_03036.
  L-Ornithine <=> Putrescine. L-Ornithine <=> Putrescine + CO2 (R00670, EC 4.1.1.17). Catalysed by ornithine decarboxylase: CKO_02469, CKO_04340.
  S-Adenosylmethioninamine + Putrescine <=> Spermidine. S-Adenosylmethioninamine + Putrescine <=> 5'-Methylthioadenosine + Spermidine (R01920, EC 2.5.1.16). Catalysed by spermidine synthase: CKO_03247.
  sn-Glycerol 3-phosphate <=> Glycerone phosphate. sn-Glycerol 3-phosphate + NAD+ <=> Glycerone phosphate + NADH + H+ (R00842, EC 1.1.1.94). Catalysed by glycerol-3-phosphate dehydrogenase (NAD(P)+): CKO_05065.
  sn-Glycerol 3-phosphate <=> Glycerone phosphate. sn-Glycerol 3-phosphate + NADP+ <=> Glycerone phosphate + NADPH + H+ (R00844, EC 1.1.1.94). Catalysed by glycerol-3-phosphate dehydrogenase (NAD(P)+): CKO_05065.
  sn-Glycerol 3-phosphate <=> Glycerone phosphate. sn-Glycerol 3-phosphate + FAD <=> Glycerone phosphate + FADH2 (R00848, EC 1.1.5.3). Catalysed by glycerol-3-phosphate dehydrogenase: CKO_00536, CKO_04845; glycerol-3-phosphate dehydrogenase subunit B: CKO_00535; glycerol-3-phosphate dehydrogenase subunit C: CKO_00534.
  sn-Glycerol 3-phosphate <=> 1-Acyl-sn-glycerol 3-phosphate. sn-Glycerol 3-phosphate + Acyl-CoA <=> 1-Acyl-sn-glycerol 3-phosphate + CoA (R00851, EC 2.3.1.15). Catalysed by glycerol-3-phosphate O-acyltransferase: CKO_03874.
  sn-Glycerol 3-phosphate <=> 1-Acyl-sn-glycerol 3-phosphate. Acyl phosphate + sn-Glycerol 3-phosphate <=> 1-Acyl-sn-glycerol 3-phosphate + Orthophosphate (R12241, EC 2.3.1.275). Catalysed by acyl phosphate:glycerol-3-phosphate acyltransferase: CKO_04449.
  D-Ribulose 5-phosphate <=> D-Xylulose 5-phosphate (R01529, EC 5.1.3.1). Catalysed by ribulose-phosphate 3-epimerase: CKO_04807.
  2-Polyprenyl-6-methoxyphenol <=> 2-Polyprenyl-6-methoxy-1,4-benzoquinone. 2-Polyprenyl-6-methoxyphenol + Oxygen <=> 2-Polyprenyl-6-methoxy-1,4-benzoquinone + H2O (R08773, EC 1.14.13.-). Catalysed by 2-octaprenyl-6-methoxyphenol hydroxylase: CKO_04272.
  2-Polyprenyl-6-methoxy-1,4-benzoquinone <=> 2-Polyprenyl-3-methyl-6-methoxy-1,4-benzoquinone. 2-Polyprenyl-6-methoxy-1,4-benzoquinone + S-Adenosyl-L-methionine <=> 2-Polyprenyl-3-methyl-6-methoxy-1,4-benzoquinone + S-Adenosyl-L-homocysteine (R08774). Catalysed by demethylmenaquinone methyltransferase / 2-methoxy-6-polyprenyl-1,4-benzoquinol methylase: CKO_00176.
  2-Polyprenyl-3-methyl-6-methoxy-1,4-benzoquinone <=> 2-Polyprenyl-3-methyl-5-hydroxy-6-methoxy-1,4-benzoquinone. 2-Polyprenyl-3-methyl-6-methoxy-1,4-benzoquinone + Reduced acceptor + Oxygen <=> 2-Polyprenyl-3-methyl-5-hydroxy-6-methoxy-1,4-benzoquinone + Acceptor + H2O (R08775, EC 1.14.13.-). Catalysed by 3-demethoxyubiquinol 3-hydroxylase: CKO_02501.
  D-Fructose 6-phosphate <=> D-Fructose 1,6-bisphosphate. ATP + D-Fructose 6-phosphate <=> ADP + D-Fructose 1,6-bisphosphate (R00756, EC 2.7.1.11). Catalysed by 6-phosphofructokinase 1: CKO_03085; 6-phosphofructokinase 2: CKO_01748.
  D-Fructose 1,6-bisphosphate <=> Glycerone phosphate + D-Glyceraldehyde 3-phosphate (R01068, EC 4.1.2.13). Catalysed by fructose-bisphosphate aldolase, class II: CKO_03797, CKO_04295; fructose-bisphosphate aldolase, class I: CKO_00687.
  D-Glyceraldehyde 3-phosphate <=> Glycerone phosphate (R01015, EC 5.3.1.1). Catalysed by triosephosphate isomerase (TIM): CKO_03079.
  D-Glyceraldehyde 3-phosphate <=> 3-Phospho-D-glyceroyl phosphate. D-Glyceraldehyde 3-phosphate + Orthophosphate + NAD+ <=> 3-Phospho-D-glyceroyl phosphate + NADH + H+ (R01061, EC 1.2.1.12). Catalysed by glyceraldehyde 3-phosphate dehydrogenase (phosphorylating): CKO_00435, CKO_01450, CKO_01800.
  D-Glyceraldehyde 3-phosphate + D-Fructose 6-phosphate <=> D-Erythrose 4-phosphate + D-Xylulose 5-phosphate. D-Fructose 6-phosphate + D-Glyceraldehyde 3-phosphate <=> D-Erythrose 4-phosphate + D-Xylulose 5-phosphate (R01067, EC 2.2.1.1). Catalysed by transketolase: CKO_00329, CKO_00492, CKO_00493, CKO_04309.
  D-Glyceraldehyde 3-phosphate + Sedoheptulose 7-phosphate <=> D-Xylulose 5-phosphate + D-Ribose 5-phosphate. Sedoheptulose 7-phosphate + D-Glyceraldehyde 3-phosphate <=> D-Ribose 5-phosphate + D-Xylulose 5-phosphate (R01641, EC 2.2.1.1). Catalysed by transketolase: CKO_00329, CKO_00492, CKO_00493, CKO_04309.
  D-Ribose 5-phosphate <=> 5-Phospho-alpha-D-ribose 1-diphosphate. ATP + D-Ribose 5-phosphate <=> AMP + 5-Phospho-alpha-D-ribose 1-diphosphate (R01049, EC 2.7.6.1). Catalysed by ribose-phosphate pyrophosphokinase: CKO_01271.
  D-Ribose 5-phosphate <=> D-Ribulose 5-phosphate (R01056, EC 5.3.1.6). Catalysed by ribose 5-phosphate isomerase A: CKO_04280; ribose 5-phosphate isomerase B: CKO_03782.
  D-Glyceraldehyde 3-phosphate + Sedoheptulose 7-phosphate <=> D-Erythrose 4-phosphate + D-Fructose 6-phosphate. Sedoheptulose 7-phosphate + D-Glyceraldehyde 3-phosphate <=> D-Erythrose 4-phosphate + D-Fructose 6-phosphate (R08575, EC 2.2.1.2). Catalysed by transaldolase: CKO_00330, CKO_03378.
  D-Fructose 6-phosphate <=> D-Fructose 1,6-bisphosphate. D-Fructose 1,6-bisphosphate + H2O <=> D-Fructose 6-phosphate + Orthophosphate (R00762, EC 3.1.3.11). Catalysed by fructose-1,6-bisphosphatase II: CKO_03075, CKO_04305; fructose-1,6-bisphosphatase I: CKO_03598.
  2-Oxoadipate <=> Glutaryl-CoA. 2-Oxoadipate + CoA + NAD+ <=> Glutaryl-CoA + CO2 + NADH + H+ (R01933, EC 1.2.1.-). Catalysed by dihydrolipoyl dehydrogenase: CKO_03256, CKO_03852; 2-oxoglutarate dehydrogenase E2 component (dihydrolipoamide succinyltransferase): CKO_02433, CKO_03853.
  Indole <=> L-Tryptophan. L-Serine + Indole <=> L-Tryptophan + H2O (R00674, EC 4.2.1.20). Catalysed by tryptophan synthase alpha chain: CKO_01336; tryptophan synthase beta chain: CKO_01337.
  S-Adenosyl-L-methionine <=> S-Adenosylmethioninamine. S-Adenosyl-L-methionine + H+ <=> S-Adenosylmethioninamine + CO2 (R00178, EC 4.1.1.50). Catalysed by S-adenosylmethionine decarboxylase: CKO_03248.
  L-Arginine <=> L-Citrulline. L-Arginine + H2O <=> L-Citrulline + Ammonia (R00552, EC 3.5.3.6). Catalysed by arginine deiminase: CKO_03555.
  L-Arginine <=> Agmatine. L-Arginine <=> Agmatine + CO2 (R00566, EC 4.1.1.19). Catalysed by arginine decarboxylase: CKO_04316.
  Agmatine <=> Putrescine. Agmatine + H2O <=> Putrescine + Urea (R01157, EC 3.5.3.11). Catalysed by agmatinase: CKO_04314.
  Prephenate <=> 3-(4-Hydroxyphenyl)pyruvate. Prephenate + NAD+ <=> 3-(4-Hydroxyphenyl)pyruvate + CO2 + NADH + H+ (R01728, EC 1.3.1.12). Catalysed by chorismate mutase / prephenate dehydrogenase: CKO_03920.
  Demethylphosphinothricin <=> N-Acetyldemethylphosphinothricin. Demethylphosphinothricin + Acetyl-CoA <=> N-Acetyldemethylphosphinothricin + CoA (R08871, EC 2.3.1.183). Catalysed by phosphinothricin acetyltransferase: CKO_01490.
  N-Acetylphosphinothricin <=> L-Phosphinothricin. Acetyl-CoA + L-Phosphinothricin <=> CoA + N-Acetylphosphinothricin (R08938, EC 2.3.1.183). Catalysed by phosphinothricin acetyltransferase: CKO_01490.
  Isocitrate <=> Oxalosuccinate. Isocitrate + NADP+ <=> Oxalosuccinate + NADPH + H+ (R01899, EC 1.1.1.42). Catalysed by isocitrate dehydrogenase: CKO_01835.
  Oxalosuccinate <=> 2-Oxoglutarate. Oxalosuccinate <=> 2-Oxoglutarate + CO2 (R00268, EC 1.1.1.42). Catalysed by isocitrate dehydrogenase: CKO_01835.
  (S)-Malate <=> Oxaloacetate. (S)-Malate + Quinone <=> Oxaloacetate + Hydroquinone (R00361, EC 1.1.5.4). Catalysed by malate dehydrogenase (quinone): CKO_00565.
  (S)-Malate <=> Fumarate. (S)-Malate <=> Fumarate + H2O (R01082, EC 4.2.1.2). Catalysed by fumarate hydratase D: CKO_01701; fumarate hydratase, class I: CKO_01623, CKO_02424, CKO_03749; fumarate hydratase, class II: CKO_01621; fumarate hydratase E: CKO_04304.
  D-Glucose 1-phosphate <=> alpha-D-Glucose 6-phosphate (R00959, EC 5.4.2.2). Catalysed by phosphoglucomutase: CKO_02471.
  alpha-D-Glucose 6-phosphate <=> beta-D-Glucose 6-phosphate (R02739, EC 5.1.3.15, 5.3.1.9). Catalysed by glucose-6-phosphate 1-epimerase: CKO_01801; glucose-6-phosphate isomerase: CKO_03893.
  beta-D-Glucose 6-phosphate <=> D-Glucono-1,5-lactone 6-phosphate. beta-D-Glucose 6-phosphate + NADP+ <=> D-Glucono-1,5-lactone 6-phosphate + NADPH + H+ (R02736, EC 1.1.1.363, 1.1.1.49). Catalysed by glucose-6-phosphate 1-dehydrogenase: CKO_01113.
  D-Glucono-1,5-lactone 6-phosphate <=> 6-Phospho-D-gluconate. D-Glucono-1,5-lactone 6-phosphate + H2O <=> 6-Phospho-D-gluconate (R02035, EC 3.1.1.31). Catalysed by 6-phosphogluconolactonase: CKO_02368.
  6-Phospho-D-gluconate <=> D-Ribulose 5-phosphate. 6-Phospho-D-gluconate + NADP+ <=> D-Ribulose 5-phosphate + CO2 + NADPH + H+ (R01528, EC 1.1.1.44). Catalysed by 6-phosphogluconate dehydrogenase: CKO_00756.
  6-Phospho-D-gluconate <=> D-Ribulose 5-phosphate. 6-Phospho-D-gluconate + NAD+ <=> D-Ribulose 5-phosphate + CO2 + NADH + H+ (R10221, EC 1.1.1.343). Catalysed by 6-phosphogluconate dehydrogenase: CKO_00756.
  beta-D-Glucose 6-phosphate <=> D-Glucono-1,5-lactone 6-phosphate. beta-D-Glucose 6-phosphate + NAD+ <=> D-Glucono-1,5-lactone 6-phosphate + NADH + H+ (R10907, EC 1.1.1.363). Catalysed by glucose-6-phosphate 1-dehydrogenase: CKO_01113.
  alpha-D-Glucose 6-phosphate <=> beta-D-Fructose 6-phosphate (R02740, EC 5.3.1.9). Catalysed by glucose-6-phosphate isomerase: CKO_03893.
  alpha-D-Glucose 6-phosphate <=> D-Fructose 6-phosphate (R13199, EC 5.3.1.9). Catalysed by glucose-6-phosphate isomerase: CKO_03893.
  D-Glucose 1-phosphate <=> D-Glucose 6-phosphate (R08639, EC 5.4.2.2). Catalysed by phosphoglucomutase: CKO_02471.
  D-Glucose 6-phosphate <=> D-Glucose. ATP + D-Glucose <=> ADP + D-Glucose 6-phosphate (R00299, EC 2.7.1.2). Catalysed by glucokinase: CKO_00412.
  D-Gluconic acid <=> 6-Phospho-D-gluconate. ATP + D-Gluconic acid <=> ADP + 6-Phospho-D-gluconate (R01737, EC 2.7.1.12). Catalysed by gluconokinase: CKO_04856.
  D-Glucose <=> D-Glucono-1,5-lactone. D-Glucose + Ubiquinone <=> D-Glucono-1,5-lactone + Ubiquinol (R06620, EC 1.1.5.2). Catalysed by quinoprotein glucose dehydrogenase: CKO_00439, CKO_03243.
  D-Glucose 6-phosphate <=> D-Fructose 6-phosphate (R00771, EC 5.3.1.9). Catalysed by glucose-6-phosphate isomerase: CKO_03893.
  1D-myo-Inositol 3-phosphate <=> myo-Inositol. 1D-myo-Inositol 3-phosphate + H2O <=> myo-Inositol + Orthophosphate (R01187, EC 3.1.3.25). Catalysed by myo-inositol-1(or 4)-monophosphatase: CKO_00248.
  myo-Inositol <=> 2,4,6/3,5-Pentahydroxycyclohexanone. myo-Inositol + NAD+ <=> 2,4,6/3,5-Pentahydroxycyclohexanone + NADH + H+ (R01183, EC 1.1.1.18). Catalysed by myo-inositol 2-dehydrogenase / D-chiro-inositol 1-dehydrogenase: CKO_03991.
  Starch <=> D-Glucose 1-phosphate. Starch + Orthophosphate <=> Amylose + D-Glucose 1-phosphate (R02111, EC 2.4.1.1). Catalysed by glycogen phosphorylase: CKO_04838, CKO_04847; 4-alpha-glucanotransferase: CKO_04837.
  Starch <=> Maltose + Dextrin. Starch <=> Dextrin + Maltose (R02112, EC 3.2.1.1). Catalysed by alpha-amylase: CKO_01011, CKO_05029.
  Maltodextrin <=> Maltose. Maltodextrin + H2O <=> Maltose (R11262, EC 3.2.1.1). Catalysed by alpha-amylase: CKO_01011, CKO_05029.
  alpha,alpha-Trehalose <=> D-Glucose. alpha,alpha-Trehalose + H2O <=> 2 D-Glucose (R00010, EC 3.2.1.28). Catalysed by alpha,alpha-trehalase: CKO_01209, CKO_04958.
  L-Homoserine <=> O-Succinyl-L-homoserine. Succinyl-CoA + L-Homoserine <=> CoA + O-Succinyl-L-homoserine (R01777, EC 2.3.1.46). Catalysed by homoserine O-succinyltransferase/O-acetyltransferase: CKO_03907.
  O-Succinyl-L-homoserine <=> Succinate + L-Cystathionine. O-Succinyl-L-homoserine + L-Cysteine <=> L-Cystathionine + Succinate (R03260, EC 2.5.1.48). Catalysed by cystathionine gamma-synthase: CKO_03055.
  Succinate <=> Succinyl-CoA. ATP + Succinate + CoA <=> ADP + Orthophosphate + Succinyl-CoA (R00405, EC 6.2.1.5). Catalysed by succinyl-CoA synthetase alpha subunit: CKO_02429, CKO_03850; succinyl-CoA synthetase beta subunit: CKO_02431, CKO_03851.
  Succinate <=> Fumarate. Quinone + Succinate <=> Hydroquinone + Fumarate (R02164, EC 1.3.5.1). Catalysed by succinate dehydrogenase flavoprotein subunit: CKO_02436; succinate dehydrogenase iron-sulfur subunit: CKO_02435; succinate dehydrogenase cytochrome b subunit: CKO_02438; succinate dehydrogenase membrane anchor subunit: CKO_02437; succinate dehydrogenase flavoprotein subunit: CKO_03678; succinate dehydrogenase iron-sulfur subunit: CKO_03679; succinate dehydrogenase subunit C: CKO_03680; succinate dehydrogenase subunit D: CKO_03681.
  L-Threonine <=> Glycine. L-Threonine <=> Glycine + Acetaldehyde (R00751, EC 4.1.2.48). Catalysed by threonine aldolase: CKO_02211.
  L-Threonine <=> 2-Oxobutanoate. L-Threonine <=> 2-Oxobutanoate + Ammonia (R00996, EC 4.3.1.19). Catalysed by threonine dehydratase: CKO_00111, CKO_04517.
  Penicillin <=> Penicilloic acid. Penicillin + H2O <=> Penicilloic acid (R06363, EC 3.5.2.6). Catalysed by beta-lactamase class A: CKO_01737.
  Fe-coproporphyrin III <=> Coproporphyrin III. Fe-coproporphyrin III + 2 H+ <=> Coproporphyrin III + Fe2+ (R11329, EC 4.99.1.9). Catalysed by protoporphyrin/coproporphyrin ferrochelatase: CKO_02674.
  Aminofructose 6-phosphate <=> Iminoerythrose 4-phosphate. Aminofructose 6-phosphate + D-Ribose 5-phosphate <=> Iminoerythrose 4-phosphate + Sedoheptulose 7-phosphate (R06590, EC 2.2.1.1). Catalysed by transketolase: CKO_00329, CKO_00492, CKO_00493, CKO_04309.
  AMP <=> ADP. ATP + AMP <=> 2 ADP (R00127, EC 2.7.4.3). Catalysed by adenylate kinase: CKO_02675.
  IMP <=> 1-(5'-Phosphoribosyl)-5-formamido-4-imidazolecarboxamide. IMP + H2O <=> 1-(5'-Phosphoribosyl)-5-formamido-4-imidazolecarboxamide (R01127, EC 3.5.4.10). Catalysed by phosphoribosylaminoimidazolecarboxamide formyltransferase / IMP cyclohydrolase: CKO_02983.
  IMP <=> Xanthosine 5'-phosphate. IMP + NAD+ + H2O <=> Xanthosine 5'-phosphate + NADH + H+ (R01130, EC 1.1.1.205). Catalysed by IMP dehydrogenase: CKO_00279.
  Xanthosine 5'-phosphate <=> Xanthine. Xanthosine 5'-phosphate + Diphosphate <=> Xanthine + 5-Phospho-alpha-D-ribose 1-diphosphate (R02142, EC 2.4.2.22, 2.4.2.8). Catalysed by hypoxanthine phosphoribosyltransferase: CKO_03242; xanthine phosphoribosyltransferase: CKO_02958.
  Xanthosine 5'-phosphate <=> Xanthosine. Xanthosine 5'-phosphate + H2O <=> Xanthosine + Orthophosphate (R02719, EC 3.1.3.5). Catalysed by 5'-nucleotidase: CKO_02489; 5'/3'-nucleotidase: CKO_04105; 5'-nucleotidase / UDP-sugar diphosphatase: CKO_02669.
  Xanthosine <=> Xanthine. Xanthosine + Orthophosphate <=> Xanthine + alpha-D-Ribose 1-phosphate (R02297, EC 2.4.2.1). Catalysed by purine-nucleoside phosphorylase: CKO_00389; purine-nucleoside phosphorylase: CKO_03407; purine/pyrimidine-nucleoside phosphorylase: CKO_02780.
  L-Asparagine <=> L-Aspartate. ATP + L-Aspartate + Ammonia <=> AMP + Diphosphate + L-Asparagine (R00483, EC 6.3.1.1). Catalysed by aspartate--ammonia ligase: CKO_00084.
  L-Asparagine <=> L-Aspartate. L-Asparagine + H2O <=> L-Aspartate + Ammonia (R00485, EC 3.5.1.1). Catalysed by L-asparaginase: CKO_01796, CKO_04332; L-asparaginase / beta-aspartyl-peptidase: CKO_02281.
  Sulfate <=> Adenylyl sulfate. ATP + Sulfate <=> Diphosphate + Adenylyl sulfate (R00529, EC 2.7.7.4). Catalysed by sulfate adenylyltransferase subunit 1: CKO_04112; sulfate adenylyltransferase subunit 2: CKO_04113.
  L-Asparagine <=> L-Aspartate. ATP + L-Aspartate + L-Glutamine + H2O <=> AMP + Diphosphate + L-Asparagine + L-Glutamate (R00578, EC 6.3.5.4). Catalysed by asparagine synthase (glutamine-hydrolysing): CKO_02490.
  N-Acetylornithine <=> L-Ornithine. N-Acetylornithine + H2O <=> Acetate + L-Ornithine (R00669, EC 3.5.1.16). Catalysed by acetylornithine deacetylase: CKO_03037.
  (S)-Lactate <=> Pyruvate. (S)-Lactate + NAD+ <=> Pyruvate + NADH + H+ (R00703, EC 1.1.1.27). Catalysed by L-lactate dehydrogenase: CKO_01547, CKO_03848.
  Ethanol <=> Acetaldehyde. Ethanol + NADP+ <=> Acetaldehyde + NADPH + H+ (R00746, EC 1.1.1.2). Catalysed by alcohol/geraniol dehydrogenase (NADP+): CKO_03534; alcohol dehydrogenase (NADP+): CKO_04377.
  Ethanol <=> Acetaldehyde. Ethanol + NAD+ <=> Acetaldehyde + NADH + H+ (R00754, EC 1.1.1.1). Catalysed by alcohol dehydrogenase: CKO_03104; S-(hydroxymethyl)glutathione dehydrogenase / alcohol dehydrogenase: CKO_01455; alcohol dehydrogenase: CKO_00342; acetaldehyde dehydrogenase / alcohol dehydrogenase: CKO_01318; alcohol dehydrogenase: CKO_03104, CKO_05045.
  5-Phosphoribosylamine <=> 5-Phospho-alpha-D-ribose 1-diphosphate. 5-Phosphoribosylamine + Diphosphate + L-Glutamate <=> L-Glutamine + 5-Phospho-alpha-D-ribose 1-diphosphate + H2O (R01072, EC 2.4.2.14). Catalysed by amidophosphoribosyltransferase: CKO_00474.
  L-Leucine <=> 4-Methyl-2-oxopentanoate. L-Leucine + 2-Oxoglutarate <=> 4-Methyl-2-oxopentanoate + L-Glutamate (R01090, EC 2.6.1.42). Catalysed by branched-chain amino acid aminotransferase: CKO_00109.
  Phenyllactate <=> Phenylpyruvate. Phenyllactate + NAD+ <=> Phenylpyruvate + NADH + H+ (R01370, EC 1.1.1.237). Catalysed by hydroxycarboxylate dehydrogenase B: CKO_02080.
  Phenyllactate <=> Phenylpyruvate. Phenyllactate + NADP+ <=> Phenylpyruvate + NADPH + H+ (R01371, EC 1.1.1.237). Catalysed by hydroxycarboxylate dehydrogenase B: CKO_02080.
  alpha-D-Glucose <=> beta-D-Glucose (R01602, EC 5.1.3.3). Catalysed by aldose 1-epimerase: CKO_00241, CKO_02379.
  beta-D-Glucose <=> beta-D-Glucose 6-phosphate. ATP + beta-D-Glucose <=> ADP + beta-D-Glucose 6-phosphate (R01600, EC 2.7.1.2). Catalysed by glucokinase: CKO_00412.
  Apo-[acyl-carrier protein] <=> Acyl-carrier protein. CoA + Apo-[acyl-carrier protein] <=> Adenosine 3',5'-bisphosphate + Acyl-carrier protein (R01625, EC 2.7.8.7). Catalysed by holo-[acyl-carrier protein] synthase: CKO_00219; enterobactin synthetase component D / holo-[acyl-carrier protein] synthase: CKO_02580.
  alpha-D-Glucose <=> alpha-D-Glucose 6-phosphate. ATP + alpha-D-Glucose <=> ADP + alpha-D-Glucose 6-phosphate (R01786, EC 2.7.1.2). Catalysed by glucokinase: CKO_00412.
  (S)-3-Hydroxybutanoyl-CoA <=> Acetoacetyl-CoA. (S)-3-Hydroxybutanoyl-CoA + NAD+ <=> Acetoacetyl-CoA + NADH + H+ (R01975, EC 1.1.1.35). Catalysed by 3-hydroxyacyl-CoA dehydrogenase / enoyl-CoA hydratase / 3-hydroxybutyryl-CoA epimerase: CKO_00449; 3-hydroxyacyl-CoA dehydrogenase / enoyl-CoA hydratase / 3-hydroxybutyryl-CoA epimerase / enoyl-CoA isomerase: CKO_00188.
  N-Acetylornithine <=> N-Acetyl-L-glutamate 5-semialdehyde. N-Acetylornithine + 2-Oxoglutarate <=> N-Acetyl-L-glutamate 5-semialdehyde + L-Glutamate (R02283, EC 2.6.1.11). Catalysed by acetylornithine/N-succinyldiaminopimelate aminotransferase: CKO_04780.
  Prunasin <=> Mandelonitrile. Prunasin + H2O <=> Mandelonitrile + D-Glucose (R02558, EC 3.2.1.21). Catalysed by beta-glucosidase: CKO_00662.
  Prunasin <=> Amygdalin. Prunasin + D-Glucose <=> Amygdalin + H2O (R02985, EC 3.2.1.21). Catalysed by beta-glucosidase: CKO_00662.
  (S)-3-Hydroxybutanoyl-CoA <=> Crotonoyl-CoA. (S)-3-Hydroxybutanoyl-CoA <=> Crotonoyl-CoA + H2O (R03026, EC 4.2.1.17). Catalysed by 3-hydroxyacyl-CoA dehydrogenase / enoyl-CoA hydratase / 3-hydroxybutyryl-CoA epimerase: CKO_00449; 3-hydroxyacyl-CoA dehydrogenase / enoyl-CoA hydratase / 3-hydroxybutyryl-CoA epimerase / enoyl-CoA isomerase: CKO_00188.
  (R)-3-(4-Hydroxyphenyl)lactate <=> 3-(4-Hydroxyphenyl)pyruvate. (R)-3-(4-Hydroxyphenyl)lactate + NAD+ <=> 3-(4-Hydroxyphenyl)pyruvate + NADH + H+ (R03337, EC 1.1.1.237). Catalysed by hydroxycarboxylate dehydrogenase B: CKO_02080.
  (R)-3-(4-Hydroxyphenyl)lactate <=> 3-(4-Hydroxyphenyl)pyruvate. (R)-3-(4-Hydroxyphenyl)lactate + NADP+ <=> 3-(4-Hydroxyphenyl)pyruvate + NADPH + H+ (R03339, EC 1.1.1.237). Catalysed by hydroxycarboxylate dehydrogenase B: CKO_02080.
  5-Phosphoribosylamine <=> 5'-Phosphoribosylglycinamide. ATP + 5-Phosphoribosylamine + Glycine <=> ADP + Orthophosphate + 5'-Phosphoribosylglycinamide (R04144, EC 6.3.4.13). Catalysed by phosphoribosylamine---glycine ligase: CKO_02984.
  5'-Phosphoribosylglycinamide <=> 5'-Phosphoribosyl-N-formylglycinamide. 10-Formyltetrahydrofolate + 5'-Phosphoribosylglycinamide <=> Tetrahydrofolate + 5'-Phosphoribosyl-N-formylglycinamide (R04325, EC 2.1.2.2). Catalysed by phosphoribosylglycinamide formyltransferase 1: CKO_00289.
  5'-Phosphoribosyl-N-formylglycinamide <=> 2-(Formamido)-N1-(5'-phosphoribosyl)acetamidine. ATP + 5'-Phosphoribosyl-N-formylglycinamide + L-Glutamine + H2O <=> ADP + Orthophosphate + 2-(Formamido)-N1-(5'-phosphoribosyl)acetamidine + L-Glutamate (R04463, EC 6.3.5.3). Catalysed by phosphoribosylformylglycinamidine synthase: CKO_00226.
  2-(Formamido)-N1-(5'-phosphoribosyl)acetamidine <=> Aminoimidazole ribotide. ATP + 2-(Formamido)-N1-(5'-phosphoribosyl)acetamidine <=> ADP + Orthophosphate + Aminoimidazole ribotide (R04208, EC 6.3.3.1). Catalysed by phosphoribosylformylglycinamidine cyclo-ligase: CKO_00291.
  Aminoimidazole ribotide <=> 5-Carboxyamino-1-(5-phospho-D-ribosyl)imidazole. ATP + Aminoimidazole ribotide + HCO3- <=> ADP + Orthophosphate + 5-Carboxyamino-1-(5-phospho-D-ribosyl)imidazole (R07404, EC 6.3.4.18). Catalysed by 5-(carboxyamino)imidazole ribonucleotide synthase: CKO_02636.
  5-Carboxyamino-1-(5-phospho-D-ribosyl)imidazole <=> 1-(5-Phospho-D-ribosyl)-5-amino-4-imidazolecarboxylate (R07405, EC 5.4.99.18). Catalysed by 5-(carboxyamino)imidazole ribonucleotide mutase: CKO_02635.
  1-(5-Phospho-D-ribosyl)-5-amino-4-imidazolecarboxylate <=> 1-(5'-Phosphoribosyl)-5-amino-4-(N-succinocarboxamide)-imidazole. ATP + 1-(5-Phospho-D-ribosyl)-5-amino-4-imidazolecarboxylate + L-Aspartate <=> ADP + Orthophosphate + 1-(5'-Phosphoribosyl)-5-amino-4-(N-succinocarboxamide)-imidazole (R04591, EC 6.3.2.6). Catalysed by phosphoribosylaminoimidazole-succinocarboxamide synthase: CKO_00311.
  1-(5'-Phosphoribosyl)-5-amino-4-(N-succinocarboxamide)-imidazole <=> 1-(5'-Phosphoribosyl)-5-amino-4-imidazolecarboxamide. 1-(5'-Phosphoribosyl)-5-amino-4-(N-succinocarboxamide)-imidazole <=> Fumarate + 1-(5'-Phosphoribosyl)-5-amino-4-imidazolecarboxamide (R04559, EC 4.3.2.2). Catalysed by adenylosuccinate lyase: CKO_01840.
  1-(5'-Phosphoribosyl)-5-amino-4-imidazolecarboxamide <=> 1-(5'-Phosphoribosyl)-5-formamido-4-imidazolecarboxamide. 10-Formyltetrahydrofolate + 1-(5'-Phosphoribosyl)-5-amino-4-imidazolecarboxamide <=> Tetrahydrofolate + 1-(5'-Phosphoribosyl)-5-formamido-4-imidazolecarboxamide (R04560, EC 2.1.2.3). Catalysed by phosphoribosylaminoimidazolecarboxamide formyltransferase / IMP cyclohydrolase: CKO_02983.
  5'-Phosphoribosylglycinamide <=> 5'-Phosphoribosyl-N-formylglycinamide. Formate + ATP + 5'-Phosphoribosylglycinamide <=> ADP + Orthophosphate + 5'-Phosphoribosyl-N-formylglycinamide (R06974, EC 6.3.1.21). Catalysed by phosphoribosylglycinamide formyltransferase 2: CKO_01117.
  (2S,3S)-3-Hydroxy-2-methylbutanoyl-CoA <=> 2-Methylacetoacetyl-CoA. (2S,3S)-3-Hydroxy-2-methylbutanoyl-CoA + NAD+ <=> 2-Methylacetoacetyl-CoA + NADH + H+ (R04203, EC 1.1.1.35). Catalysed by 3-hydroxyacyl-CoA dehydrogenase / enoyl-CoA hydratase / 3-hydroxybutyryl-CoA epimerase: CKO_00449; 3-hydroxyacyl-CoA dehydrogenase / enoyl-CoA hydratase / 3-hydroxybutyryl-CoA epimerase / enoyl-CoA isomerase: CKO_00188.
  (2S,3S)-3-Hydroxy-2-methylbutanoyl-CoA <=> 2-Methylbut-2-enoyl-CoA. (2S,3S)-3-Hydroxy-2-methylbutanoyl-CoA <=> 2-Methylbut-2-enoyl-CoA + H2O (R04204, EC 4.2.1.17). Catalysed by 3-hydroxyacyl-CoA dehydrogenase / enoyl-CoA hydratase / 3-hydroxybutyryl-CoA epimerase: CKO_00449; 3-hydroxyacyl-CoA dehydrogenase / enoyl-CoA hydratase / 3-hydroxybutyryl-CoA epimerase / enoyl-CoA isomerase: CKO_00188.
  2-Octaprenyl-6-methoxy-1,4-benzoquinone <=> 2-Octaprenyl-3-methyl-6-methoxy-1,4-benzoquinone. 2-Octaprenyl-6-methoxy-1,4-benzoquinone + S-Adenosyl-L-methionine <=> 2-Octaprenyl-3-methyl-6-methoxy-1,4-benzoquinone + S-Adenosyl-L-homocysteine (R04990). Catalysed by demethylmenaquinone methyltransferase / 2-methoxy-6-polyprenyl-1,4-benzoquinol methylase: CKO_00176.
  2-Octaprenyl-3-methyl-5-hydroxy-6-methoxy-1,4-benzoquinone <=> Ubiquinone-8. 2-Octaprenyl-3-methyl-5-hydroxy-6-methoxy-1,4-benzoquinone + S-Adenosyl-L-methionine <=> Ubiquinone-8 + S-Adenosyl-L-homocysteine (R05614, EC 2.1.1.64). Catalysed by 2-polyprenyl-6-hydroxyphenyl methylase / 3-demethylubiquinone-9 3-methyltransferase: CKO_00542.
  UDP-glucose <=> D-Glucose 1-phosphate. UTP + D-Glucose 1-phosphate <=> Diphosphate + UDP-glucose (R00289, EC 2.7.7.9). Catalysed by UTP--glucose-1-phosphate uridylyltransferase: CKO_00745, CKO_01314.
  D-Fructose <=> D-Fructose 6-phosphate. ATP + D-Fructose <=> ADP + D-Fructose 6-phosphate (R00760, EC 2.7.1.4). Catalysed by fructokinase: CKO_02777, CKO_02947.
  Sucrose <=> D-Fructose. Sucrose + H2O <=> D-Fructose + D-Glucose (R00801, EC 3.2.1.20, 3.2.1.26). Catalysed by alpha-glucosidase: CKO_02297, CKO_02764; beta-fructofuranosidase: CKO_02944.
  UDP-glucose <=> alpha,alpha'-Trehalose 6-phosphate. UDP-glucose + alpha-D-Glucose 6-phosphate <=> UDP + alpha,alpha'-Trehalose 6-phosphate (R02737, EC 2.4.1.15). Catalysed by trehalose 6-phosphate synthase: CKO_01054.
  alpha,alpha'-Trehalose 6-phosphate <=> alpha,alpha-Trehalose. alpha,alpha'-Trehalose 6-phosphate + H2O <=> alpha,alpha-Trehalose + Orthophosphate (R02778, EC 3.1.3.12). Catalysed by trehalose 6-phosphate phosphatase: CKO_01053.
  Enzyme N6-(dihydrolipoyl)lysine + NAD+ <=> Enzyme N6-(lipoyl)lysine + NADH + H+ (R07618, EC 1.8.1.4). Catalysed by dihydrolipoyl dehydrogenase: CKO_03256, CKO_03852.
  Sinigrin-6-phosphate + H2O <=> Allyl isothiocyanate + Sulfate + D-Glucose 6-phosphate (R13792, EC 3.2.1.86). Catalysed by 6-phospho-beta-glucosidase: CKO_00292, CKO_04071, CKO_04265.

Other genes on the map
  CKO_04844: hypothetical protein [K02439; EC 2.8.1.1]
  CKO_01968: hypothetical protein [K03621; EC 2.3.1.274]
  CKO_04552: hypothetical protein [K24843]

Modules complete in this genome
  Valine/isoleucine biosynthesis, pyruvate => valine / 2-oxobutanoate => isoleucine (M00019)
  Cysteine biosynthesis, serine => cysteine (M00021)
  Shikimate pathway, phosphoenolpyruvate + erythrose-4P => chorismate (M00022)
  Tryptophan biosynthesis, chorismate => tryptophan (M00023)
  Phenylalanine biosynthesis, chorismate => phenylpyruvate => phenylalanine (M00024)
  Riboflavin biosynthesis, plants and bacteria, GTP => riboflavin/FMN/FAD (M00125)
  C10-C20 isoprenoid biosynthesis, bacteria (M00364)
  Histidine biosynthesis, PRPP => histidine (M00026)
  Glyoxylate cycle (M00012)
  Menaquinone biosynthesis, chorismate (+ polyprenyl-PP) => menaquinol (M00116)
  Ubiquinone biosynthesis, prokaryotes, chorismate (+ polyprenyl-PP) => ubiquinol (M00117)
  Pantothenate biosynthesis, valine/L-aspartate => pantothenate (M00119)
  Threonine biosynthesis, aspartate => homoserine => threonine (M00018)
  Heme biosynthesis, plants and bacteria, glutamate => heme (M00121)
  C5 isoprenoid biosynthesis, non-mevalonate pathway (M00096)
  Leucine biosynthesis, 2-oxoisovalerate => 2-oxoisocaproate (M00432)
  Siroheme biosynthesis, glutamyl-tRNA => siroheme (M00846)
  Aerobactin biosynthesis, lysine => aerobactin (M00918)
  Ubiquinone biosynthesis, O2-independent, prokaryotes, chorismate (+ polyprenyl-PP) => ubiquinol (M00989)
